Glycine, serine and threonine metabolism in an organism or community that the file does not name
Subsystem of BC07LN_41 (blhansen/GEM_method_review), a genome-scale metabolic model of an organism or community that the file does not name. It holds 4 reactions and 4 genes.
The model file names no subsystems; reactions are grouped by the subsystem or pathway that their identifiers have in BiGG, VMH, KEGG or MetaCyc, so a group may be only a fragment of its pathway.

reaction | equation | compartment | EC | gene rule | PMID
5-aminolevulinate synthase | glycine + proton + succinyl-CoA(5-) → 5-aminolevulinic acid + carbon dioxide + coenzyme A(4-) | mitochondrion | 2.3.1.37 | HGNC:396 or HGNC:397 or HGNC:4188 | -
glycine oxidase, perixosomal | glycine + water + dioxygen → glyoxylate + hydrogen peroxide + ammonium | peroxisome | 1.4.3.19, 1.4.3.3 | - | -
2-Oxobutanoate dehydrogenase, cytosolic | 2-oxobutanoate + coenzyme A(4-) + NAD(1-) → carbon dioxide + NADH(2-) + propionyl-CoA(4-) | cytoplasm | - | - | -
serine-pyruvate aminotransferase (irreversible), peroxisomal | pyruvate + L-serine → L-alanine + 3-hydroxypyruvate | peroxisome | 2.6.1.51 | HGNC:341 | -